One subsystem of Mergem of model_cgriseus translated to metanetx (mergem v1.1.0) (natJimenez/eukaryo_methods), a genome-scale metabolic model of an organism or community that the file does not name: 8 reactions and 13 genes.
The model file names no subsystems; reactions are grouped by the subsystem or pathway that their identifiers have in BiGG, VMH, KEGG or MetaCyc, so a group may be only a fragment of its pathway.

1. Thiamin diphosphate + H2O <=> Thiamin monophosphate + Orthophosphate, EC 3.6.1.15
   H2O + Thiamin diphosphate <=> Thiamin monophosphate + Orthophosphate  (nuclear)
   Genes: EGW03340_1 or EGV91975_1 or EGW12530_1 or EGW10739_1

2. Thiamin triphosphate + H2O <=> Thiamin diphosphate + Orthophosphate, EC 3.6.1.28
   H2O + Thiamin triphosphate <=> Thiamin diphosphate + Orthophosphate  (cytoplasmic)
   Genes: EGW11575_1

3. Thiamin diphosphate + H2O <=> Thiamin monophosphate + Orthophosphate, EC 3.6.1.15
   Thiamin diphosphate + H2O <=> Thiamin monophosphate + Orthophosphate  (cytoplasmic)
   Genes: EGV91975_1 or EGW10739_1 or EGW12530_1 or EGW03340_1

4. Thiamin monophosphate + H2O <=> Thiamine + Orthophosphate, EC 3.1.3.100, 3.1.3.1
   Thiamin monophosphate + H2O <=> Orthophosphate + Thiamine  (cytoplasmic)
   Genes: EGW09022_1 or EGW09023_1 or EGW12202_1 or EGW09024_1 or EGW09020_1

5. ATP + Thiamine <=> AMP + Thiamin diphosphate, EC 2.7.6.2
   ATP + Thiamine <=> Thiamin diphosphate + AMP  (cytoplasmic)
   Genes: EGW12555_1

6. [Enzyme]-cysteine + L-Cysteine <=> [Enzyme]-S-sulfanylcysteine + L-Alanine
   [Enzyme]-cysteine + L-Cysteine <=> [Enzyme]-S-sulfanylcysteine + L-Alanine  (cytoplasmic)

7. [Enzyme]-cysteine + L-Cysteine <=> [Enzyme]-S-sulfanylcysteine + L-Alanine, EC 2.8.1.7
   [Enzyme]-cysteine + L-Cysteine <=> L-Alanine + [Enzyme]-S-sulfanylcysteine  (mitochondria)
   Genes: EGW10939_1 or EGW02782_1

8. Thiamin monophosphate + H2O <=> Thiamine + Orthophosphate, EC 3.1.3.1
   Thiamin monophosphate + H2O <=> Thiamine + Orthophosphate  (extracellular)
   Genes: EGW09024_1 or EGW09023_1 or EGW09020_1 or EGW09022_1 or EGW12202_1

Genes: EGW03340_1, EGV91975_1, EGW12530_1, EGW10739_1, EGW11575_1, EGW12555_1, EGW10939_1, EGW02782_1, EGW09024_1, EGW09023_1, EGW09020_1, EGW09022_1, EGW12202_1

Subsystem: Thiamine metabolism